AGORA2 Escherichia coli KTE90: Geraniol degradation
Organism: Escherichia coli KTE90
4 reactions and 9 genes.

1. geranyl-diphosphate diphosphate-lyase [(3R)-linalool-forming]
   Geranyl diphosphate + H2O <=> (3R)-Linalool + Diphosphate  (cytosol)
   Genes: WP_000424181.1 or WGU_RS16875

2. geranial:NAD+ oxidoreductase
   H2O + NAD+ + trans-Citral <=> Geranic acid + 2 H+ + NADH  (cytosol)
   Genes: WGU_RS04710 or WP_001289165.1 or WP_000799956.1

3. 3-hydroxy-5-methylhex-4-enoyl-CoA:NAD+ oxidoreductase
   3-Hydroxy-5-methylhex-4-enoyl-CoA + NAD+ <=> 5-Methyl-3-oxo-4-hexenoyl-CoA + H+ + NADH  (cytosol)
   Genes: WGU_RS02585 or WGU_RS09825

4. 3-hydroxy-3-(4-methylpent-3-en-1-yl)glutaryl-CoA acetate-lyase
   3-Hydroxy-3-(4-methylpent-3-en-1-yl)glutaryl-CoA <=> 7-Methyl-3-oxo-6-octenoyl-CoA + Acetate  (cytosol)
   Genes: WP_000224721.1 or WGU_RS05640

Genes: WP_000424181.1, WGU_RS16875, WGU_RS04710, WP_001289165.1, WP_000799956.1, WGU_RS02585, WGU_RS09825, WP_000224721.1, WGU_RS05640